Taurine and hypotaurine metabolism in Corynebacterium variabile (strain DSM 44702 / JCM 12073 / NCIMB 30131)
Subsystem of Path2Models BMID000000141302, a genome-scale metabolic model of Corynebacterium variabile (strain DSM 44702 / JCM 12073 / NCIMB 30131). It holds 8 reactions and 15 genes.
The model assigns no subsystems; reactions are grouped by the KEGG pathway of their KEGG reaction, so a group may be only a fragment of its pathway. Arrows are two-way because the pipeline did not curate directions.

- CoA + acetyl phosphate(2-) <-> acetyl-CoA(4-) + phosphate in the intracellular. acetyl-CoA:phosphate acetyltransferase (EC 2.3.1.8), encoded by CVAR_0455 or MetaCyc_GHOU_471_MONOMER. KEGG R00230.
- H(+) + L-cysteate(1-) <-> CO(2) + taurine in the intracellular. 3-Sulfo-L-alanine carboxy-lyase (taurine-forming) (EC 4.1.1.-, 4.1.1.15, 4.1.1.29), encoded by CVAR_2979. KEGG R01682.
- CO(2) + ammonioacetaldehyde + succinate(2-) + HSO(3)(-) <-> 2-oxoglutarate + taurine + dioxygen in the intracellular. Taurine, 2-oxoglutarate:O2 oxidoreductase (sulfite-forming) (EC 1.14.11.17), encoded by CVAR_0025 or MetaCyc_GHOU_26_MONOMER. KEGG R05320.
- 2-oxoglutarate + taurine <-> sulfoacetaldehyde + L-glutamate in the intracellular. taurine:2-oxoglutarate aminotransferase (EC 2.6.1.55), encoded by CVAR_0997 or CVAR_1681. KEGG R01684.
- H2O + NAD(+) + L-glutamate <-> H(+) + NADH(2-) + NH4(+) + 2-oxoglutarate in the intracellular. L-glutamate:NAD+ oxidoreductase (deaminating) (EC 1.4.1.2, 1.4.1.3, 1.4.1.4), encoded by CVAR_1718 or CVAR_1493 or CVAR_2899 or CVAR_2900. KEGG R00243.
- H2O + L-alanine zwitterion + NAD(+) <-> H(+) + NADH(2-) + NH4(+) + pyruvate in the intracellular. L-Alanine:NAD+ oxidoreductase (deaminating) (EC 1.4.1.1), encoded by CVAR_0328 or MetaCyc_GHOU_1862_MONOMER. KEGG R00396.
- H(+) + 3-sulfino-L-alanine <-> CO(2) + hypotaurine zwitterion in the intracellular. 3-Sulfino-L-alanine carboxy-lyase (EC 4.1.1.15, 4.1.1.29), encoded by CVAR_2979. KEGG R02466.
- acetyl phosphate(2-) + ADP <-> acetate + ATP in the intracellular. ATP:acetate phosphotransferase (EC 2.7.2.1, 2.7.2.15), encoded by CVAR_0456 or MetaCyc_GHOU_472_MONOMER. KEGG R00315.

Genes: CVAR_0025, MetaCyc_GHOU_26_MONOMER, CVAR_0455, MetaCyc_GHOU_471_MONOMER, CVAR_2979, CVAR_0456, MetaCyc_GHOU_472_MONOMER, CVAR_0997, CVAR_1681, CVAR_1718, CVAR_1493, CVAR_2899, CVAR_2900, CVAR_0328, MetaCyc_GHOU_1862_MONOMER